AGORA2 Staphylococcus aureus M0719: Pyrimidine synthesis
Organism: Staphylococcus aureus M0719
23 reactions and 14 genes.

reaction | equation | compartment | EC | gene rule | PMID
CBPS: Carbamoyl-Phosphate Synthase (Glutamine-Hydrolysing) | 2 ATP + L-glutamine + H2O + Bicarbonate -> 2 ADP + Carbamoyl phosphate + L-glutamate + 2 H+ + phosphate | cytosol | 6.3.5.5 | 1158694.3.1790_4.peg or 1158694.3.1791_1.peg | -
ASPCT: aspartate carbamoyltransferase | L-aspartate + Carbamoyl phosphate -> N-Carbamoyl-L-aspartate + H+ + phosphate | cytosol | 2.1.3.2 | 1158694.3.1788_5.peg | -
DHORTS: Dihydroorotase | (S)-dihydroorotate + H2O <-> N-Carbamoyl-L-aspartate + H+ | cytosol | 3.5.2.3 | 1158694.3.1789_6.peg | -
CTPS2: CTP Synthase (Glutamine) | ATP + L-glutamine + H2O + UTP -> ADP + CTP + L-glutamate + 2 H+ + phosphate | cytosol | 6.3.4.2 | 1158694.3.65_19.peg | -
DHORD2: dihydoorotic acid dehydrogenase (quinone8) | (S)-dihydroorotate + Ubiquinone-8 -> Orotate + Ubiquinol-8 | cytosol | 1.3.5.2 | 1158694.3.518_12.peg | -
OROTPT: Orotidine-5-phosphate pyrophosphate phosphoribosyltransferase | Orotate + 5-Phospho-alpha-D-ribose 1-diphosphate -> Orotidine 5-phosphate + Diphosphate | cytosol | 2.4.2.10 | 1158694.3.1793_13.peg | -
OMPDC: Orotidine-5-Phosphate Decarboxylase | H+ + Orotidine 5-phosphate -> CO2 + UMP | cytosol | 4.1.1.23 | 1158694.3.1792_14.peg | -
DHORD5: dihydroorotic acid (menaquinone-8) | (S)-dihydroorotate + Menaquinone 8 -> Menaquinol 8 + Orotate | cytosol | 1.3.5.2 | 1158694.3.518_12.peg | -
URIK1: Uridine Kinase (ATP:Uridine) | ATP + Uridine -> ADP + H+ + UMP | cytosol | 2.7.1.213, 2.7.1.48 | U3A_RS15760 | -
URIK10: cytidine kinase (dCTP:Cytidine) | Cytidine + dCTP -> CMP + dCDP + H+ | cytosol | 2.7.1.48 | U3A_RS15760 | -
URIK11: cytidine kinase (dUTP:Cytidine) | Cytidine + dUTP -> CMP + dUDP + H+ | cytosol | 2.7.1.48 | U3A_RS15760 | -
URIK12: cytidine kinase (dATP:Cytidine) | Cytidine + dATP -> CMP + dADP + H+ | cytosol | 2.7.1.48 | U3A_RS15760 | -
URIK13: cytidine kinase (dGTP:Cytidine) | Cytidine + dGTP -> CMP + dGDP + H+ | cytosol | 2.7.1.48 | U3A_RS15760 | -
URIK14: cytidine kinase (dTTP:Cytidine) | Cytidine + dTTP -> CMP + dTDP + H+ | cytosol | 2.7.1.48 | U3A_RS15760 | -
URIK2: uridine kinase (GTP:Uridine) | GTP + Uridine -> GDP + H+ + UMP | cytosol | 2.7.1.48 | U3A_RS15760 | -
URIK3: uridine kinase (ITP:Uridine) | ITP(3-) + Uridine -> H+ + IDP(3-) + UMP | cytosol | 2.7.1.48 | U3A_RS15760 | -
URIK4: uridine kinase (UTP:Uridine) | Uridine + UTP -> H+ + UDP + UMP | cytosol | 2.7.1.48 | U3A_RS15760 | -
URIK5: uridine kinase (dCTP:Uridine) | dCTP + Uridine -> dCDP + H+ + UMP | cytosol | 2.7.1.48 | U3A_RS15760 | -
URIK6: uridine kinase (dUTP:Uridine) | dUTP + Uridine -> dUDP + H+ + UMP | cytosol | 2.7.1.48 | U3A_RS15760 | -
URIK7: uridine kinase (dATP:Uridine) | dATP + Uridine -> dADP + H+ + UMP | cytosol | 2.7.1.48 | U3A_RS15760 | -
URIK8: uridine kinase (dGTP:Uridine) | dGTP + Uridine -> dGDP + H+ + UMP | cytosol | 2.7.1.48 | U3A_RS15760 | -
URIK9: uridine kinase (dTTP:Uridine) | dTTP + Uridine -> dTDP + H+ + UMP | cytosol | 2.7.1.48 | U3A_RS15760 | -
YUMPS: yUMP synthetase | alpha-D-Ribose 5-phosphate + uracil <-> H2O + Pseudouridine 5-phosphate | cytosol | 4.2.1.70 | (U3A_RS04975 and U3A_RS13840) or (U3A_RS15180 and unknown gene and U3A_RS16410 and unknown genes and U3A_RS13185) | -

Genes: 1158694.3.1788_5.peg, 1158694.3.1790_4.peg, 1158694.3.1791_1.peg, 1158694.3.65_19.peg, 1158694.3.518_12.peg, 1158694.3.1789_6.peg, 1158694.3.1792_14.peg, 1158694.3.1793_13.peg, U3A_RS15760, U3A_RS04975, U3A_RS13840, U3A_RS15180, U3A_RS16410, U3A_RS13185